Galactose metabolism - Sphingobacterium sp. R2
KEGG pathway sprz00052
Organism: Sphingobacterium sp. R2 (Prokaryotes > Bacteria > Bacteroidota > Sphingobacterium)
Derived from the reference map by orthology, which does not show that the pathway is active here.
Only part of this genome's gene assignments is listed here.
Class: Metabolism > Carbohydrate metabolism

[Galactose degradation, Leloir pathway, galactose => alpha-D-glucose-1P (module M00632, complete in this genome)]
(1) D-Galactose => alpha-D-Galactose. Reaction R10619.
(2) alpha-D-Galactose => alpha-D-Galactose 1-phosphate. ATP + alpha-D-Galactose <=> ADP + alpha-D-Galactose 1-phosphate (R01092, EC 2.7.1.6). Catalysed by galactokinase: galK (VXM68_03995).
(3) alpha-D-Galactose 1-phosphate + UDP-glucose <=> UDP-alpha-D-galactose + D-Glucose 1-phosphate. Reaction R00955.
(4) UDP-alpha-D-galactose <=> UDP-glucose. UDP-glucose <=> UDP-alpha-D-galactose (R00291, EC 5.1.3.2). Catalysed by UDP-glucose 4-epimerase: galE (VXM68_07175).

[Further reactions]
* D-Galactonate => 2-Dehydro-3-deoxy-D-galactonate. D-Galactonate <=> 2-Dehydro-3-deoxy-D-galactonate + H2O (R03033, EC 4.2.1.6). Catalysed by galactonate dehydratase: dgoD (VXM68_13005).
* D-Tagatose 6-phosphate <=> D-Tagatose 1,6-bisphosphate. D-Tagatose 6-phosphate + ATP <=> D-Tagatose 1,6-bisphosphate + ADP (R03236, EC 2.7.1.11). Catalysed by 6-phosphofructokinase 1: pfkA (VXM68_04200), pfkA (VXM68_17820); 6-phosphofructokinase 2: VXM68_18005.
* D-Tagatose 6-phosphate <=> D-Tagatose 1,6-bisphosphate. CTP + D-Tagatose 6-phosphate <=> CDP + D-Tagatose 1,6-bisphosphate (R03237, EC 2.7.1.11). Catalysed by 6-phosphofructokinase 1: pfkA; 6-phosphofructokinase 2: VXM68_18005.
* D-Tagatose 6-phosphate <=> D-Tagatose 1,6-bisphosphate. UTP + D-Tagatose 6-phosphate <=> UDP + D-Tagatose 1,6-bisphosphate (R03238, EC 2.7.1.11). Catalysed by 6-phosphofructokinase 1: pfkA; 6-phosphofructokinase 2: VXM68_18005.
* D-Tagatose 6-phosphate <=> D-Tagatose 1,6-bisphosphate. ITP + D-Tagatose 6-phosphate <=> IDP + D-Tagatose 1,6-bisphosphate (R03239, EC 2.7.1.11). Catalysed by 6-phosphofructokinase 1: pfkA; 6-phosphofructokinase 2: VXM68_18005.
* D-Galactose <=> D-Tagatose (R13545, EC 5.3.1.4). Catalysed by L-arabinose isomerase: araA (VXM68_02980).
* Lactose => alpha-D-Glucose + D-Galactose. Lactose + H2O <=> alpha-D-Glucose + D-Galactose (R01678, EC 3.2.1.23). Catalysed by beta-galactosidase: VXM68_02825, VXM68_08270, VXM68_20705.
* Galactan => D-Galactose. Galactan + H2O <=> D-Galactose + Galactan (R01105, EC 3.2.1.23). Catalysed by beta-galactosidase: VXM68_02825, VXM68_08270, VXM68_20705.
* Sucrose => D-Glucose + D-Fructose. Sucrose + H2O <=> D-Fructose + D-Glucose (R00801, EC 3.2.1.20). Catalysed by alpha-glucosidase: VXM68_13415.

[Modules complete in this genome]
* Galactose degradation, Leloir pathway, galactose => alpha-D-glucose-1P (M00632)
* UDP-Gal biosynthesis, Gal => UDP-Gal (M00554)
